One subsystem of 2702.147 (emmamglass/bacterialvaginosis_interactions), a genome-scale metabolic model of Gardnerella vaginalis: 4 reactions and 3 genes.
The model file names no subsystems; reactions are grouped by the subsystem or pathway that their identifiers have in BiGG, VMH, KEGG or MetaCyc, so a group may be only a fragment of its pathway.
Gene identifiers with a prefix, such as gva:HMPREF0424_0288, appear to be sequence matches in KEGG and can belong to other species.

1. ATP:riboflavin 5'-phosphotransferase, EC 2.7.1.26
   Riboflavin + ATP <=> FMN + ADP  (cytosol)
   Genes: gva:HMPREF0424_0288 or sbr:SY1_23010

2. ATP:FMN adenylyltransferase, EC 2.7.7.2
   ATP + FMN => FAD + PPi  (cytosol)
   Genes: gva:HMPREF0424_0288 or sbr:SY1_23010

3. 5-amino-6-(5-phosphoribitylamino)uracil phosphatase, EC 3.1.3.-, 3.1.3.104
   5-Amino-6--5-phosphoribitylaminouracil + H2O => 4--1-D-Ribitylamino-5-aminouracil + Phosphate  (cytosol)
   Genes: lbw:C3V36_08805

4. FAD nucleotidohydrolase, EC 3.6.1.18, 3.6.1.9
   FAD + H2O => FMN + AMP + 2 H+  (cytosol)

Subsystem: Riboflavin metabolism